Threonine and Homoserine Biosynthesis in Nitrosomonas europaea ATCC 19718
Subsystem of Nitrosomonas_europaea_ATCC_19718_SEED_model (yw595/SEED), a genome-scale metabolic model of Nitrosomonas europaea ATCC 19718. It holds 4 reactions and 4 genes.

1. ATP:L-aspartate 4-phosphotransferase (rxn00337), EC 2.7.2.4
   ATP + L-Aspartate + H+ <-> ADP + 4-Phospho-L-aspartate  (cytosol)
   Genes: peg.2035

2. L-Aspartate-4-semialdehyde:NADP+ oxidoreductase (phosphorylating) (rxn01643), EC 1.2.1.11
   NADPH + 4-Phospho-L-aspartate -> NADP + Phosphate + L-Aspartate4-semialdehyde  (cytosol)
   Genes: peg.667

3. L-Homoserine:NAD+ oxidoreductase (rxn01301), EC 1.1.1.3
   NAD + L-Homoserine <-> NADH + H+ + L-Aspartate4-semialdehyde  (cytosol)
   Genes: peg.2263

4. O-Phospho-L-homoserine phospho-lyase (adding water) (rxn01069), EC 4.2.99.2
   H2O + O-Phospho-L-homoserine -> Phosphate + H+ + L-Threonine  (cytosol)
   Genes: peg.2264

Genes: peg.2035, peg.667, peg.2263, peg.2264